AGORA2 Escherichia coli KTE227: Transport, periplasmatic (part 6 of 6)
Organism: Escherichia coli KTE227
1134 reactions.

- selenite [extracellular space] <-> selenite [periplasm]. selenite diffusion extracellular to periplasm, no gene assigned.
- selenate [extracellular space] <-> selenate [periplasm]. selenate diffusion extracellular to periplasm, no gene assigned.
- D-serine [extracellular space] <-> D-serine [periplasm]. D-serine diffusion extracellular to periplasm, no gene assigned.
- H+ [periplasm] + D-serine [periplasm] <-> H+ [cytosol] + D-serine [cytosol]. d_Serine transport via proton symport, periplasmatic, no gene assigned.
- L-serine [extracellular space] <-> L-serine [periplasm]. L-serine diffusion extracellular to periplasm, no gene assigned.
- H+ [periplasm] + L-serine [periplasm] -> H+ [cytosol] + L-serine [cytosol]. Major Facilitator (Mfs) Tcdb:2.A.18.8.1, periplasmatic, no gene assigned.
- L-serine [periplasm] <-> L-serine [cytosol]. Major Facilitator (Mfs) Tcdb:2.A.1.44.1, periplasmatic, no gene assigned.
- Nw 1689 Acyl Glucuronide [extracellular space] <-> Nw 1689 Acyl Glucuronide [periplasm]. Nw 1689 Acyl Glucuronide diffusion extracellular to periplasm, no gene assigned.
- H+ [periplasm] + Nw 1689 Acyl Glucuronide [periplasm] -> H+ [cytosol] + Nw 1689 Acyl Glucuronide [cytosol]. Glucuronate transport in via proton symport Nw 1689 Acyl Glucuronide, periplasmatic, no gene assigned.
- Nw 1689 (N-Dealkylated Safinamide) [cytosol] -> Nw 1689 (N-Dealkylated Safinamide) [periplasm]. beta-glucuronidase reaction product export Nw 1689 (N-Dealkylated Safinamide), periplasmatic, no gene assigned.
- Nw 1689 (N-Dealkylated Safinamide) [extracellular space] <-> Nw 1689 (N-Dealkylated Safinamide) [periplasm]. Nw 1689 (N-Dealkylated Safinamide) diffusion extracellular to periplasm, no gene assigned.
- Sulfathiazole Glucuronide [extracellular space] <-> Sulfathiazole Glucuronide [periplasm]. Sulfathiazole Glucuronide diffusion extracellular to periplasm, no gene assigned.
- H+ [periplasm] + Sulfathiazole Glucuronide [periplasm] -> H+ [cytosol] + Sulfathiazole Glucuronide [cytosol]. Glucuronate transport in via proton symport Sulfathiazole Glucuronide, periplasmatic, no gene assigned.
- Sulfathiazole [cytosol] -> Sulfathiazole [periplasm]. beta-glucuronidase reaction product export Sulfathiazole, periplasmatic, no gene assigned.
- Sulfathiazole [extracellular space] <-> Sulfathiazole [periplasm]. Sulfathiazole diffusion extracellular to periplasm, no gene assigned.
- Siroheme [extracellular space] <-> Siroheme [periplasm]. Siroheme diffusion extracellular to periplasm, no gene assigned.
- ATP [cytosol] + H2O [cytosol] + Siroheme [periplasm] -> ADP [cytosol] + H+ [cytosol] + phosphate [cytosol] + Siroheme [cytosol]. Siroheme transport via ABC system, periplasmatic, no gene assigned.
- simvastatin-acyl-glucuronide [extracellular space] <-> simvastatin-acyl-glucuronide [periplasm]. simvastatin-acyl-glucuronide diffusion extracellular to periplasm, no gene assigned.
- H+ [periplasm] + simvastatin-acyl-glucuronide [periplasm] -> H+ [cytosol] + simvastatin-acyl-glucuronide [cytosol]. Glucuronate transport in via proton symport simvastatin-acyl-glucuronide, periplasmatic, no gene assigned.
- 2-Sulfamoylacetylphenol Glucuronide [extracellular space] <-> 2-Sulfamoylacetylphenol Glucuronide [periplasm]. 2-Sulfamoylacetylphenol Glucuronide diffusion extracellular to periplasm, no gene assigned.
- H+ [periplasm] + 2-Sulfamoylacetylphenol Glucuronide [periplasm] -> H+ [cytosol] + 2-Sulfamoylacetylphenol Glucuronide [cytosol]. Glucuronate transport in via proton symport 2-Sulfamoylacetylphenol Glucuronide, periplasmatic, no gene assigned.
- 2-Sulfamoylacetylphenol [cytosol] -> 2-Sulfamoylacetylphenol [periplasm]. beta-glucuronidase reaction product export 2-Sulfamoylacetylphenol, periplasmatic, no gene assigned.
- 2-Sulfamoylacetylphenol [extracellular space] <-> 2-Sulfamoylacetylphenol [periplasm]. 2-Sulfamoylacetylphenol diffusion extracellular to periplasm, no gene assigned.
- simvastatin dihydroxy acid form [cytosol] -> simvastatin dihydroxy acid form [periplasm]. beta-glucuronidase reaction product export simvastatin dihydroxy acid form, periplasmatic, no gene assigned.
- simvastatin dihydroxy acid form [extracellular space] <-> simvastatin dihydroxy acid form [periplasm]. simvastatin dihydroxy acid form diffusion extracellular to periplasm, no gene assigned.
- SN38 glucuronide [extracellular space] <-> SN38 glucuronide [periplasm]. SN38 glucuronide diffusion extracellular to periplasm, no gene assigned.
- H+ [periplasm] + SN38 glucuronide [periplasm] -> H+ [cytosol] + SN38 glucuronide [cytosol]. Glucuronate transport in via proton symport SN38 glucuronide, periplasmatic, no gene assigned.
- SN-38 [cytosol] -> SN-38 [periplasm]. beta-glucuronidase reaction product export SN-38 (active metabolite of irinotecan), periplasmatic, no gene assigned.
- SN-38 [extracellular space] <-> SN-38 [periplasm]. SN-38 diffusion extracellular to periplasm, no gene assigned.
- sulfate [extracellular space] <-> sulfate [periplasm]. sulfate diffusion extracellular to periplasm, no gene assigned.
- H+ [periplasm] + sulfate [periplasm] <-> H+ [cytosol] + sulfate [cytosol]. sulfate transport in via proton symport, periplasmatic, no gene assigned.
- ATP [cytosol] + H2O [cytosol] + sulfate [periplasm] -> ADP [cytosol] + H+ [cytosol] + phosphate [cytosol] + sulfate [cytosol]. sulfate transport via ABC system, periplasmatic (EC 3.6.3.25), no gene assigned.
- Spermidine [extracellular space] <-> Spermidine [periplasm]. Spermidine diffusion extracellular to periplasm, no gene assigned.
- ATP [cytosol] + H2O [cytosol] + Spermidine [periplasm] -> ADP [cytosol] + H+ [cytosol] + phosphate [cytosol] + Spermidine [cytosol]. spermidine transport via ABC system, periplasmatic (EC 3.6.3.31), no gene assigned.
- Sulfinpyrazone Glucuronide [extracellular space] <-> Sulfinpyrazone Glucuronide [periplasm]. Sulfinpyrazone Glucuronide diffusion extracellular to periplasm, no gene assigned.
- H+ [periplasm] + Sulfinpyrazone Glucuronide [periplasm] -> H+ [cytosol] + Sulfinpyrazone Glucuronide [cytosol]. Glucuronate transport in via proton symport Sulfinpyrazone Glucuronide, periplasmatic, no gene assigned.
- Sulfinpyrazone Sulfone Glucuronide [extracellular space] <-> Sulfinpyrazone Sulfone Glucuronide [periplasm]. Sulfinpyrazone Sulfone Glucuronide diffusion extracellular to periplasm, no gene assigned.
- H+ [periplasm] + Sulfinpyrazone Sulfone Glucuronide [periplasm] -> H+ [cytosol] + Sulfinpyrazone Sulfone Glucuronide [cytosol]. Glucuronate transport in via proton symport Sulfinpyrazone Sulfone Glucuronide, periplasmatic, no gene assigned.
- Sulfinpyrazone Sulfone [cytosol] -> Sulfinpyrazone Sulfone [periplasm]. beta-glucuronidase reaction product export Sulfinpyrazone Sulfone, periplasmatic, no gene assigned.
- Sulfinpyrazone Sulfone [extracellular space] <-> Sulfinpyrazone Sulfone [periplasm]. Sulfinpyrazone Sulfone diffusion extracellular to periplasm, no gene assigned.
- Sulfinpyrazone [cytosol] -> Sulfinpyrazone [periplasm]. beta-glucuronidase reaction product export Sulfinpyrazone, periplasmatic, no gene assigned.
- Sulfinpyrazone [extracellular space] <-> Sulfinpyrazone [periplasm]. Sulfinpyrazone diffusion extracellular to periplasm, no gene assigned.
- Sitagliptin M3 (Ether Glucuronide Conjugate Of A Hydroxylated Derivative) [extracellular space] <-> Sitagliptin M3 (Ether Glucuronide Conjugate Of A Hydroxylated Derivative) [periplasm]. Sitagliptin M3 (Ether Glucuronide Conjugate Of A Hydroxylated Derivative) diffusion extracellular to periplasm, no gene assigned.
- H+ [periplasm] + Sitagliptin M3 (Ether Glucuronide Conjugate Of A Hydroxylated Derivative) [periplasm] -> H+ [cytosol] + Sitagliptin M3 (Ether Glucuronide Conjugate Of A Hydroxylated Derivative) [cytosol]. Glucuronate transport in via proton symport Sitagliptin M3 (Ether Glucuronide Conjugate Of A Hydroxylated Derivative), periplasm... <Preview truncated at 128 characters>, no gene assigned.
- Sitagliptin M4 (N-Carbomyl Glucuronide Conjugate) [extracellular space] <-> Sitagliptin M4 (N-Carbomyl Glucuronide Conjugate) [periplasm]. Sitagliptin M4 (N-Carbomyl Glucuronide Conjugate) diffusion extracellular to periplasm, no gene assigned.
- H+ [periplasm] + Sitagliptin M4 (N-Carbomyl Glucuronide Conjugate) [periplasm] -> H+ [cytosol] + Sitagliptin M4 (N-Carbomyl Glucuronide Conjugate) [cytosol]. Glucuronate transport in via proton symport Sitagliptin M4 (N-Carbomyl Glucuronide Conjugate), periplasmatic, no gene assigned.
- Sitagliptin [cytosol] -> Sitagliptin [periplasm]. beta-glucuronidase reaction product export Sitagliptin, periplasmatic, no gene assigned.
- Sitagliptin [extracellular space] <-> Sitagliptin [periplasm]. Sitagliptin diffusion extracellular to periplasm, no gene assigned.
- Stachyose [extracellular space] <-> Stachyose [periplasm]. Stachyose diffusion extracellular to periplasm, no gene assigned.
- ATP [cytosol] + H2O [cytosol] + Stachyose [periplasm] -> ADP [cytosol] + H+ [cytosol] + phosphate [cytosol] + Stachyose [cytosol]. stachyose transport via ABC system (import), periplasmatic, no gene assigned.
- Sucrose [extracellular space] <-> Sucrose [periplasm]. Sucrose diffusion extracellular to periplasm, no gene assigned.
- Phosphoenolpyruvate [cytosol] + Sucrose [periplasm] -> Pyruvate [cytosol] + Sucrose 6-phosphate [cytosol]. sucrose transport via PEP:Pyr PTS, periplasmatic, no gene assigned.
- sulfoacetate [extracellular space] <-> sulfoacetate [periplasm]. sulfoacetate diffusion extracellular to periplasm, no gene assigned.
- ATP [cytosol] + H2O [cytosol] + sulfoacetate [periplasm] -> ADP [cytosol] + H+ [cytosol] + phosphate [cytosol] + sulfoacetate [cytosol]. sulfoacetate transport via ABC system, periplasmatic, no gene assigned.
- S-4-Hydroxywarfarin Glucuronate [extracellular space] <-> S-4-Hydroxywarfarin Glucuronate [periplasm]. S-4-Hydroxywarfarin Glucuronate diffusion extracellular to periplasm, no gene assigned.
- S-4-Hydroxywarfarin Glucuronate [periplasm] + H+ [periplasm] -> S-4-Hydroxywarfarin Glucuronate [cytosol] + H+ [cytosol]. Glucuronate transport in via proton symport S-4-Hydroxywarfarin Glucuronate, periplasmatic, no gene assigned.
- S-4-Hydroxywarfarin [cytosol] -> S-4-Hydroxywarfarin [periplasm]. beta-glucuronidase reaction product export S-4-Hydroxywarfarin, periplasmatic, no gene assigned.
- S-4-Hydroxywarfarin [extracellular space] <-> S-4-Hydroxywarfarin [periplasm]. S-4-Hydroxywarfarin diffusion extracellular to periplasm, no gene assigned.
- S-6-Hydroxywarfarin Glucuronate [extracellular space] <-> S-6-Hydroxywarfarin Glucuronate [periplasm]. S-6-Hydroxywarfarin Glucuronate diffusion extracellular to periplasm, no gene assigned.
- S-6-Hydroxywarfarin Glucuronate [periplasm] + H+ [periplasm] -> S-6-Hydroxywarfarin Glucuronate [cytosol] + H+ [cytosol]. Glucuronate transport in via proton symport S-6-Hydroxywarfarin Glucuronate, periplasmatic, no gene assigned.
- S-6-Hydroxywarfarin [cytosol] -> S-6-Hydroxywarfarin [periplasm]. beta-glucuronidase reaction product export S-6-Hydroxywarfarin, periplasmatic, no gene assigned.
- S-6-Hydroxywarfarin [extracellular space] <-> S-6-Hydroxywarfarin [periplasm]. S-6-Hydroxywarfarin diffusion extracellular to periplasm, no gene assigned.
- D-Tagaturonate [extracellular space] <-> D-Tagaturonate [periplasm]. D-Tagaturonate diffusion extracellular to periplasm, no gene assigned.
- ATP [cytosol] + H2O [cytosol] + D-Tagaturonate [periplasm] -> ADP [cytosol] + H+ [cytosol] + phosphate [cytosol] + D-Tagaturonate [cytosol]. D-Tagaturonate transport via ABC system, periplasmatic, no gene assigned.
- N-(2-Methyl-3-Chlorophenyl)-Anthranilic Acid [extracellular space] <-> N-(2-Methyl-3-Chlorophenyl)-Anthranilic Acid [periplasm]. N-(2-Methyl-3-Chlorophenyl)-Anthranilic Acid diffusion extracellular to periplasm, no gene assigned.
- H+ [periplasm] + N-(2-Methyl-3-Chlorophenyl)-Anthranilic Acid [periplasm] -> H+ [cytosol] + N-(2-Methyl-3-Chlorophenyl)-Anthranilic Acid [cytosol]. Glucuronate transport in via proton symport N-(2-Methyl-3-Chlorophenyl)-Anthranilic Acid, periplasmatic, no gene assigned.
- Taurine [extracellular space] <-> Taurine [periplasm]. Taurine diffusion extracellular to periplasm, no gene assigned.
- ATP [cytosol] + H2O [cytosol] + Taurine [periplasm] -> ADP [cytosol] + H+ [cytosol] + phosphate [cytosol] + Taurine [cytosol]. taurine transport via ABC system, periplasmatic (EC 3.6.3.36), no gene assigned.
- taurocholate [extracellular space] <-> taurocholate [periplasm]. Taurocholate diffusion extracellular to periplasm, no gene assigned.
- taurochenodeoxycholate [extracellular space] <-> taurochenodeoxycholate [periplasm]. taurochenodeoxycholate diffusion extracellular to periplasm, no gene assigned.
- Taurodeoxycholic acid [extracellular space] <-> Taurodeoxycholic acid [periplasm]. Taurodeoxycholic acid diffusion extracellular to periplasm, no gene assigned.
- Troglitazone Glucuronide [extracellular space] <-> Troglitazone Glucuronide [periplasm]. Troglitazone Glucuronide diffusion extracellular to periplasm, no gene assigned.
- H+ [periplasm] + Troglitazone Glucuronide [periplasm] -> H+ [cytosol] + Troglitazone Glucuronide [cytosol]. Glucuronate transport in via proton symport Troglitazone Glucuronide, periplasmatic, no gene assigned.
- Troglitazone [cytosol] -> Troglitazone [periplasm]. beta-glucuronidase reaction product export Troglitazone, periplasmatic, no gene assigned.
- Troglitazone [extracellular space] <-> Troglitazone [periplasm]. Troglitazone diffusion extracellular to periplasm, no gene assigned.
- 5,6,7,8-Tetrahydrofolate [cytosol] -> 5,6,7,8-Tetrahydrofolate [periplasm]. Tetrahydrofolate secretion, periplasmatic, no gene assigned.
- 5,6,7,8-Tetrahydrofolate [extracellular space] <-> 5,6,7,8-Tetrahydrofolate [periplasm]. 5,6,7,8-Tetrahydrofolate diffusion extracellular to periplasm, no gene assigned.
- Thiamin [extracellular space] <-> Thiamin [periplasm]. Thiamin diffusion extracellular to periplasm, no gene assigned.
- ATP [cytosol] + H2O [cytosol] + Thiamin [periplasm] -> ADP [cytosol] + H+ [cytosol] + phosphate [cytosol] + Thiamin [cytosol]. thiamine transport via ABC system, periplasmatic, no gene assigned.
- H+ [cytosol] + Thiamin [periplasm] <-> H+ [periplasm] + Thiamin [cytosol]. Thiamine Transport in via Proton Antiport, periplasmatic, no gene assigned.
- L-threonine [extracellular space] <-> L-threonine [periplasm]. L-threonine diffusion extracellular to periplasm, no gene assigned.
- H+ [periplasm] + L-threonine [periplasm] <-> H+ [cytosol] + L-threonine [cytosol]. L-threonine reversible transport via proton symport, periplasmatic, no gene assigned.
- thiomethyl-sulphoxide-conjugate-acetaminophen [cytosol] -> thiomethyl-sulphoxide-conjugate-acetaminophen [periplasm]. beta-glucuronidase reaction product export thiomethyl-sulphoxide-conjugate-acetaminophen, periplasmatic, no gene assigned.
- thiomethyl-sulphoxide-conjugate-acetaminophen [extracellular space] <-> thiomethyl-sulphoxide-conjugate-acetaminophen [periplasm]. thiomethyl-sulphoxide-conjugate-acetaminophen diffusion extracellular to periplasm, no gene assigned.
- Thymidine [extracellular space] <-> Thymidine [periplasm]. Thymidine diffusion extracellular to periplasm, no gene assigned.
- H+ [periplasm] + Thymidine [periplasm] <-> H+ [cytosol] + Thymidine [cytosol]. Thymidine Transport in via Proton Symport Reversible, periplasmatic, no gene assigned.
- Tolfenamic Acid 1A [cytosol] -> Tolfenamic Acid 1A [periplasm]. beta-glucuronidase reaction product export Tolfenamic Acid 1A, periplasmatic, no gene assigned.
- Tolfenamic Acid 1A [extracellular space] <-> Tolfenamic Acid 1A [periplasm]. Tolfenamic Acid 1A diffusion extracellular to periplasm, no gene assigned.
- Tolfenamic Acid 1B [cytosol] -> Tolfenamic Acid 1B [periplasm]. beta-glucuronidase reaction product export Tolfenamic Acid 1B, periplasmatic, no gene assigned.
- Tolfenamic Acid 1B [extracellular space] <-> Tolfenamic Acid 1B [periplasm]. Tolfenamic Acid 1B diffusion extracellular to periplasm, no gene assigned.
- Tolfenamic Acid 1X [cytosol] -> Tolfenamic Acid 1X [periplasm]. beta-glucuronidase reaction product export Tolfenamic Acid 1X, periplasmatic, no gene assigned.
- Tolfenamic Acid 1X [extracellular space] <-> Tolfenamic Acid 1X [periplasm]. Tolfenamic Acid 1X diffusion extracellular to periplasm, no gene assigned.
- Tolfenamic Acid 2A [cytosol] -> Tolfenamic Acid 2A [periplasm]. beta-glucuronidase reaction product export Tolfenamic Acid 2A, periplasmatic, no gene assigned.
- Tolfenamic Acid 2A [extracellular space] <-> Tolfenamic Acid 2A [periplasm]. Tolfenamic Acid 2A diffusion extracellular to periplasm, no gene assigned.
- Tolfenamic Acid 2 [cytosol] -> Tolfenamic Acid 2 [periplasm]. beta-glucuronidase reaction product export Tolfenamic Acid 2, periplasmatic, no gene assigned.
- Tolfenamic Acid 2 [extracellular space] <-> Tolfenamic Acid 2 [periplasm]. Tolfenamic Acid 2 diffusion extracellular to periplasm, no gene assigned.
- Tolfenamic Acid 3 [cytosol] -> Tolfenamic Acid 3 [periplasm]. beta-glucuronidase reaction product export Tolfenamic Acid 3, periplasmatic, no gene assigned.
- Tolfenamic Acid 3 [extracellular space] <-> Tolfenamic Acid 3 [periplasm]. Tolfenamic Acid 3 diffusion extracellular to periplasm, no gene assigned.
- Tolfenamic Acid 4 [cytosol] -> Tolfenamic Acid 4 [periplasm]. beta-glucuronidase reaction product export Tolfenamic Acid 4, periplasmatic, no gene assigned.
- Tolfenamic Acid 4 [extracellular space] <-> Tolfenamic Acid 4 [periplasm]. Tolfenamic Acid 4 diffusion extracellular to periplasm, no gene assigned.
- N-(2-Hydroxymethyl-3-Chlorophenyl)-Anthranilic Acid [extracellular space] <-> N-(2-Hydroxymethyl-3-Chlorophenyl)-Anthranilic Acid [periplasm]. N-(2-Hydroxymethyl-3-Chlorophenyl)-Anthranilic Acid  diffusion extracellular to periplasm, no gene assigned.
- H+ [periplasm] + N-(2-Hydroxymethyl-3-Chlorophenyl)-Anthranilic Acid [periplasm] -> H+ [cytosol] + N-(2-Hydroxymethyl-3-Chlorophenyl)-Anthranilic Acid [cytosol]. Glucuronate transport in via proton symport N-(2-Hydroxymethyl-3-Chlorophenyl)-Anthranilic Acid, periplasmatic, no gene assigned.
- N-(2-Hydroxymethyl-3-Chloro-4-Hydroxyphenyl)-Anthranilic Acid [extracellular space] <-> N-(2-Hydroxymethyl-3-Chloro-4-Hydroxyphenyl)-Anthranilic Acid [periplasm]. N-(2-Hydroxymethyl-3-Chloro-4-Hydroxyphenyl)-Anthranilic Acid  diffusion extracellular to periplasm, no gene assigned.
- H+ [periplasm] + N-(2-Hydroxymethyl-3-Chloro-4-Hydroxyphenyl)-Anthranilic Acid [periplasm] -> H+ [cytosol] + N-(2-Hydroxymethyl-3-Chloro-4-Hydroxyphenyl)-Anthranilic Acid [cytosol]. Glucuronate transport in via proton symport N-(2-Hydroxymethyl-3-Chloro-4-Hydroxyphenyl)-Anthranilic Acid, periplasmatic, no gene assigned.
- N-(2-Formyl-3-Chlorophenyl) Anthranilic Acid [extracellular space] <-> N-(2-Formyl-3-Chlorophenyl) Anthranilic Acid [periplasm]. N-(2-Formyl-3-Chlorophenyl) Anthranilic Acid  diffusion extracellular to periplasm, no gene assigned.
- H+ [periplasm] + N-(2-Formyl-3-Chlorophenyl) Anthranilic Acid [periplasm] -> H+ [cytosol] + N-(2-Formyl-3-Chlorophenyl) Anthranilic Acid [cytosol]. Glucuronate transport in via proton symport N-(2-Formyl-3-Chlorophenyl) Anthranilic Acid, periplasmatic, no gene assigned.
- Tolfenamic Acid M4A [extracellular space] <-> Tolfenamic Acid M4A [periplasm]. Tolfenamic Acid M4A diffusion extracellular to periplasm, no gene assigned.
- H+ [periplasm] + Tolfenamic Acid M4A [periplasm] -> H+ [cytosol] + Tolfenamic Acid M4A [cytosol]. Glucuronate transport in via proton symport Tolfenamic Acid M4A, periplasmatic, no gene assigned.
- N-(2-Methyl-3- Chloro-4-Hydroxyphenyl)-Anthranilic Acid [extracellular space] <-> N-(2-Methyl-3- Chloro-4-Hydroxyphenyl)-Anthranilic Acid [periplasm]. N-(2-Methyl-3- Chloro-4-Hydroxyphenyl)-Anthranilic Acid  diffusion extracellular to periplasm, no gene assigned.
- H+ [periplasm] + N-(2-Methyl-3- Chloro-4-Hydroxyphenyl)-Anthranilic Acid [periplasm] -> H+ [cytosol] + N-(2-Methyl-3- Chloro-4-Hydroxyphenyl)-Anthranilic Acid [cytosol]. Glucuronate transport in via proton symport N-(2-Methyl-3- Chloro-4-Hydroxyphenyl)-Anthranilic Acid, periplasmatic, no gene assigned.
- Tolfenamic Acid M5A [extracellular space] <-> Tolfenamic Acid M5A [periplasm]. Tolfenamic Acid M5A diffusion extracellular to periplasm, no gene assigned.
- H+ [periplasm] + Tolfenamic Acid M5A [periplasm] -> H+ [cytosol] + Tolfenamic Acid M5A [cytosol]. Glucuronate transport in via proton symport Tolfenamic Acid M5A, periplasmatic, no gene assigned.
- Tolfenamic Acid M5B [extracellular space] <-> Tolfenamic Acid M5B [periplasm]. Tolfenamic Acid M5B diffusion extracellular to periplasm, no gene assigned.
- H+ [periplasm] + Tolfenamic Acid M5B [periplasm] -> H+ [cytosol] + Tolfenamic Acid M5B [cytosol]. Glucuronate transport in via proton symport Tolfenamic Acid M5B, periplasmatic, no gene assigned.
- N-(2-Methyl-3-Chloro-5-Hydroxyphenyl)-Anthranilic Acid [extracellular space] <-> N-(2-Methyl-3-Chloro-5-Hydroxyphenyl)-Anthranilic Acid [periplasm]. N-(2-Methyl-3-Chloro-5-Hydroxyphenyl)-Anthranilic Acid  diffusion extracellular to periplasm, no gene assigned.
- H+ [periplasm] + N-(2-Methyl-3-Chloro-5-Hydroxyphenyl)-Anthranilic Acid [periplasm] -> H+ [cytosol] + N-(2-Methyl-3-Chloro-5-Hydroxyphenyl)-Anthranilic Acid [cytosol]. Glucuronate transport in via proton symport N-(2-Methyl-3-Chloro-5-Hydroxyphenyl)-Anthranilic Acid, periplasmatic, no gene assigned.
- N-(2-Methyl-3-Chloro-5-Hydroxyphenyl)-Anthranilic Acid [cytosol] -> N-(2-Methyl-3-Chloro-5-Hydroxyphenyl)-Anthranilic Acid [periplasm]. beta-glucuronidase reaction product export N-(2-Methyl-3-Chloro-5-Hydroxyphenyl)-Anthranilic Acid, periplasmatic, no gene assigned.
- N-(2-Carboxy-3-Chlorophenyl)-Anthranilic Acid [extracellular space] <-> N-(2-Carboxy-3-Chlorophenyl)-Anthranilic Acid [periplasm]. N-(2-Carboxy-3-Chlorophenyl)-Anthranilic Acid  diffusion extracellular to periplasm, no gene assigned.
- H+ [periplasm] + N-(2-Carboxy-3-Chlorophenyl)-Anthranilic Acid [periplasm] -> H+ [cytosol] + N-(2-Carboxy-3-Chlorophenyl)-Anthranilic Acid [cytosol]. Glucuronate transport in via proton symport N-(2-Carboxy-3-Chlorophenyl)-Anthranilic Acid, periplasmatic, no gene assigned.
- N-(2-Methyl-3-Chloro-4-Metoxyphenyl)-Anthranilic Acid [extracellular space] <-> N-(2-Methyl-3-Chloro-4-Metoxyphenyl)-Anthranilic Acid [periplasm]. N-(2-Methyl-3-Chloro-4-Metoxyphenyl)-Anthranilic Acid  diffusion extracellular to periplasm, no gene assigned.
- H+ [periplasm] + N-(2-Methyl-3-Chloro-4-Metoxyphenyl)-Anthranilic Acid [periplasm] -> H+ [cytosol] + N-(2-Methyl-3-Chloro-4-Metoxyphenyl)-Anthranilic Acid [cytosol]. Glucuronate transport in via proton symport N-(2-Methyl-3-Chloro-4-Metoxyphenyl)-Anthranilic Acid, periplasmatic, no gene assigned.
- Tolfenamic Acid [cytosol] -> Tolfenamic Acid [periplasm]. beta-glucuronidase reaction product export Tolfenamic Acid, periplasmatic, no gene assigned.
- Tolfenamic Acid [extracellular space] <-> Tolfenamic Acid [periplasm]. Tolfenamic Acid diffusion extracellular to periplasm, no gene assigned.
- Telmisartan Glucuronide [extracellular space] <-> Telmisartan Glucuronide [periplasm]. Telmisartan Glucuronide diffusion extracellular to periplasm, no gene assigned.
- H+ [periplasm] + Telmisartan Glucuronide [periplasm] -> H+ [cytosol] + Telmisartan Glucuronide [cytosol]. Glucuronate transport in via proton symport Telmisartan Glucuronide, periplasmatic, no gene assigned.
- Telmisartan [cytosol] -> Telmisartan [periplasm]. beta-glucuronidase reaction product export Telmisartan, periplasmatic, no gene assigned.
- Telmisartan [extracellular space] <-> Telmisartan [periplasm]. Telmisartan diffusion extracellular to periplasm, no gene assigned.
- thiomethyl-conjugate-acetaminophen [cytosol] -> thiomethyl-conjugate-acetaminophen [periplasm]. beta-glucuronidase reaction product export thiomethyl-conjugate-acetaminophen, periplasmatic, no gene assigned.
- thiomethyl-conjugate-acetaminophen [extracellular space] <-> thiomethyl-conjugate-acetaminophen [periplasm]. thiomethyl-conjugate-acetaminophen diffusion extracellular to periplasm, no gene assigned.
- Trimethylamine N-oxide [extracellular space] <-> Trimethylamine N-oxide [periplasm]. Trimethylamine N-oxide diffusion extracellular to periplasm, no gene assigned.
- trimethylamine [extracellular space] <-> trimethylamine [periplasm]. trimethylamine diffusion extracellular to periplasm, no gene assigned.
- Tolcapone N-Acetyl Amino Glucuronide [extracellular space] <-> Tolcapone N-Acetyl Amino Glucuronide [periplasm]. Tolcapone N-Acetyl Amino Glucuronide diffusion extracellular to periplasm, no gene assigned.
- H+ [periplasm] + Tolcapone N-Acetyl Amino Glucuronide [periplasm] -> H+ [cytosol] + Tolcapone N-Acetyl Amino Glucuronide [cytosol]. Glucuronate transport in via proton symport Tolcapone N-Acetyl Amino Glucuronide, periplasmatic, no gene assigned.
- Tolcapone N-Acetyl Amino Metabolite [cytosol] -> Tolcapone N-Acetyl Amino Metabolite [periplasm]. beta-glucuronidase reaction product export Tolcapone N-Acetyl Amino Metabolite, periplasmatic, no gene assigned.
- Tolcapone N-Acetyl Amino Metabolite [extracellular space] <-> Tolcapone N-Acetyl Amino Metabolite [periplasm]. Tolcapone N-Acetyl Amino Metabolite diffusion extracellular to periplasm, no gene assigned.
- Tolcapone Amine Glucuronide [extracellular space] <-> Tolcapone Amine Glucuronide [periplasm]. Tolcapone Amine Glucuronide diffusion extracellular to periplasm, no gene assigned.
- H+ [periplasm] + Tolcapone Amine Glucuronide [periplasm] -> H+ [cytosol] + Tolcapone Amine Glucuronide [cytosol]. Glucuronate transport in via proton symport Tolcapone Amine Glucuronide, periplasmatic, no gene assigned.
- Tolcapone Amine Derivative [cytosol] -> Tolcapone Amine Derivative [periplasm]. beta-glucuronidase reaction product export Tolcapone Amine Derivative, periplasmatic, no gene assigned.
- Tolcapone Amine Derivative [extracellular space] <-> Tolcapone Amine Derivative [periplasm]. Tolcapone Amine Derivative diffusion extracellular to periplasm, no gene assigned.
- Tolcapone 3-Beta-D-Glucuronide [extracellular space] <-> Tolcapone 3-Beta-D-Glucuronide [periplasm]. Tolcapone 3-Beta-D-Glucuronide diffusion extracellular to periplasm, no gene assigned.
- H+ [periplasm] + Tolcapone 3-Beta-D-Glucuronide [periplasm] -> H+ [cytosol] + Tolcapone 3-Beta-D-Glucuronide [cytosol]. Glucuronate transport in via proton symport Tolcapone 3-Beta-D-Glucuronide, periplasmatic, no gene assigned.
- Tolcapone [cytosol] -> Tolcapone [periplasm]. beta-glucuronidase reaction product export Tolcapone?Ñ?è, periplasmatic, no gene assigned.
- Tolcapone [extracellular space] <-> Tolcapone [periplasm]. Tolcapone?Ñ?è diffusion extracellular to periplasm, no gene assigned.
- Tempol Hydroxylamine [cytosol] -> Tempol Hydroxylamine [periplasm]. beta-glucuronidase reaction product export Tempol Hydroxylamine, periplasmatic, no gene assigned.
- Tempol Hydroxylamine [extracellular space] <-> Tempol Hydroxylamine [periplasm]. Tempol Hydroxylamine diffusion extracellular to periplasm, no gene assigned.
- Tempol 1-O-Glucuronide And 4-O-Glucoside [extracellular space] <-> Tempol 1-O-Glucuronide And 4-O-Glucoside [periplasm]. Tempol 1-O-Glucuronide And 4-O-Glucoside diffusion extracellular to periplasm, no gene assigned.
- H+ [periplasm] + Tempol 1-O-Glucuronide And 4-O-Glucoside [periplasm] -> H+ [cytosol] + Tempol 1-O-Glucuronide And 4-O-Glucoside [cytosol]. Glucuronate transport in via proton symport Tempol 1-O-Glucuronide And 4-O-Glucoside, periplasmatic, no gene assigned.
- Tempol 4-O-Glucuronide [extracellular space] <-> Tempol 4-O-Glucuronide [periplasm]. Tempol 4-O-Glucuronide diffusion extracellular to periplasm, no gene assigned.
- H+ [periplasm] + Tempol 4-O-Glucuronide [periplasm] -> H+ [cytosol] + Tempol 4-O-Glucuronide [cytosol]. Glucuronate transport in via proton symport Tempol 4-O-Glucuronide, periplasmatic, no gene assigned.
- Tempol 4-O-Glucoside [cytosol] -> Tempol 4-O-Glucoside [periplasm]. beta-glucuronidase reaction product export Tempol 4-O-Glucoside, periplasmatic, no gene assigned.
- Tempol 4-O-Glucoside [extracellular space] <-> Tempol 4-O-Glucoside [periplasm]. Tempol 4-O-Glucoside diffusion extracellular to periplasm, no gene assigned.
- Trehalose [extracellular space] <-> Trehalose [periplasm]. Trehalose diffusion extracellular to periplasm, no gene assigned.
- Phosphoenolpyruvate [cytosol] + Trehalose [periplasm] -> Pyruvate [cytosol] + alpha,alpha-Trehalose 6-phosphate [cytosol]. trehalose transport via PEP:Pyr PTS, periplasmatic (EC 2.7.1.69), no gene assigned.
- L-tryptophan [extracellular space] <-> L-tryptophan [periplasm]. L-tryptophan diffusion extracellular to periplasm, no gene assigned.
- H+ [periplasm] + L-tryptophan [periplasm] <-> H+ [cytosol] + L-tryptophan [cytosol]. L-tryptophan reversible transport via proton symport, periplasmatic, no gene assigned.
- thiomethyl-sulphoxide-acetaminophen-glucuronide [extracellular space] <-> thiomethyl-sulphoxide-acetaminophen-glucuronide [periplasm]. thiomethyl-sulphoxide-acetaminophen-glucuronide diffusion extracellular to periplasm, no gene assigned.
- H+ [periplasm] + thiomethyl-sulphoxide-acetaminophen-glucuronide [periplasm] -> H+ [cytosol] + thiomethyl-sulphoxide-acetaminophen-glucuronide [cytosol]. Glucuronate transport in via proton symport thiomethyl-sulphoxide-acetaminophen-glucuronide, periplasmatic, no gene assigned.
- thiosulfate(2-) [extracellular space] <-> thiosulfate(2-) [periplasm]. thiosulfate(2-) diffusion extracellular to periplasm, no gene assigned.
- ATP [cytosol] + H2O [cytosol] + thiosulfate(2-) [periplasm] -> ADP [cytosol] + H+ [cytosol] + phosphate [cytosol] + thiosulfate(2-) [cytosol]. thiosulfate transport via ABC system, periplasmatic (EC 3.6.3.25), no gene assigned.
- tetradecanoate (n-C14:0) [extracellular space] <-> tetradecanoate (n-C14:0) [periplasm]. tetradecanoate (n-C14:0) diffusion extracellular to periplasm, no gene assigned.
- H+ [periplasm] + tetradecanoate (n-C14:0) [periplasm] -> H+ [cytosol] + tetradecanoate (n-C14:0) [cytosol]. Tetradecanoate transport via proton symport, periplasmatic, no gene assigned.
- L-tyrosine [extracellular space] <-> L-tyrosine [periplasm]. L-tyrosine diffusion extracellular to periplasm, no gene assigned.
- H+ [periplasm] + L-tyrosine [periplasm] <-> H+ [cytosol] + L-tyrosine [cytosol]. L-tyrosine reversible transport via proton symport, periplasmatic, no gene assigned.
- uracil [extracellular space] <-> uracil [periplasm]. uracil diffusion extracellular to periplasm, no gene assigned.
- H+ [periplasm] + uracil [periplasm] -> H+ [cytosol] + uracil [cytosol]. uracil transport in via proton symport, periplasmatic, no gene assigned.
- Uridine [extracellular space] <-> Uridine [periplasm]. Uridine diffusion extracellular to periplasm, no gene assigned.
- H+ [periplasm] + Uridine [periplasm] <-> H+ [cytosol] + Uridine [cytosol]. Uridine Transport in via Proton Symport Reversible, periplasmatic, no gene assigned.
- L-valine [extracellular space] <-> L-valine [periplasm]. L-valine diffusion extracellular to periplasm, no gene assigned.
- ATP [cytosol] + H2O [cytosol] + L-valine [periplasm] -> ADP [cytosol] + H+ [cytosol] + phosphate [cytosol] + L-valine [cytosol]. L-valine transport via ABC system, periplasmatic, no gene assigned.
- H+ [periplasm] + L-valine [periplasm] <-> H+ [cytosol] + L-valine [cytosol]. L-valine reversible transport via proton symport, periplasmatic, no gene assigned.
- Xanthine [extracellular space] <-> Xanthine [periplasm]. Xanthine diffusion extracellular to periplasm, no gene assigned.
- H+ [periplasm] + Xanthine [periplasm] -> H+ [cytosol] + Xanthine [cytosol]. xanthine transport in via proton symport, periplasmatic, no gene assigned.
- xanthosine [extracellular space] <-> xanthosine [periplasm]. xanthosine diffusion extracellular to periplasm, no gene assigned.
- H+ [periplasm] + xanthosine [periplasm] <-> H+ [cytosol] + xanthosine [cytosol]. Xanthosine transport via proton symport (periplasm), periplasmatic, no gene assigned.
- aldehydo-D-xylose [extracellular space] <-> aldehydo-D-xylose [periplasm]. aldehydo-D-xylose diffusion extracellular to periplasm, no gene assigned.
- ATP [cytosol] + H2O [cytosol] + aldehydo-D-xylose [periplasm] -> ADP [cytosol] + H+ [cytosol] + phosphate [cytosol] + aldehydo-D-xylose [cytosol]. D-xylose transport via ABC system, periplasmatic, no gene assigned.
- aldehydo-D-xylose [periplasm] <-> aldehydo-D-xylose [cytosol]. D-Xylose Reversible Transport, periplasmatic, no gene assigned.
- Zinc [extracellular space] <-> Zinc [periplasm]. Zinc diffusion extracellular to periplasm, no gene assigned.
- ATP [cytosol] + H2O [cytosol] + Zinc [periplasm] -> ADP [cytosol] + H+ [cytosol] + phosphate [cytosol] + Zinc [cytosol]. zinc transport via ABC system, periplasmatic (EC 3.6.3.5), no gene assigned.